2024217.0 (lanl/friendlyNets): Starch and sucrose metabolism
Organism: Prevotella sp. P5-50
9 reactions and 13 genes.
The model file names no subsystems; reactions are grouped by the subsystem or pathway that their identifiers have in BiGG, VMH, KEGG or MetaCyc, so a group may be only a fragment of its pathway.

1. Maltodextrin glucosidase (maltotriose), EC 2.4.1.8, 3.2.1.20
   H2O + Amylotriose <-> D-Glucose + Maltose  (cytosol)
   Genes: WP_094435153.1

2. Amylomaltase (maltotetraose), EC 2.4.1.25, 2.4.1.8, 3.2.1.20
   Maltose + Maltotetraose <-> D-Glucose + Maltopentaose  (cytosol)
   Genes: WP_094436086.1 or WP_094434406.1

3. Maltose:phosphate 1-beta-D-glucosyltransferase, EC 2.4.1.8
   Phosphate + Maltose <-> beta-D-Glucose 1-phosphate + D-Glucose  (cytosol)
   Genes: WP_094436100.1

4. Amylomaltase (maltopentaose), EC 2.4.1.25, 2.4.1.8, 3.2.1.20
   Maltose + Maltopentaose <-> Maltohexaose + D-Glucose  (cytosol)
   Genes: WP_094436086.1 or WP_094434406.1

5. Amylomaltase (maltotriose), EC 2.4.1.25, 2.4.1.8, 3.2.1.20
   Amylotriose + Maltose <-> D-Glucose + Maltotetraose  (cytosol)
   Genes: WP_094436086.1 or WP_094434406.1

6. cellobiose:phosphate alpha-D-glucosyltransferase, EC 2.4.1.20
   Phosphate + CELB <-> D-Glucose + Glucose-1-phosphate  (cytosol)
   Genes: WP_094390515.1

7. beta-D-Glucose 1-phosphate 1,6-phosphomutase, EC 5.4.2.6
   beta-D-Glucose 1-phosphate <-> beta-D-Glucose 6-phosphate  (cytosol)
   Genes: WP_094391094.1

8. maltose glucohydrolase, EC 3.2.1.20
   Maltose + H2O -> 2 D-Glucose  (cytosol)
   Genes: WP_094435153.1 or WP_094435539.1

9. cellobiose glucohydrolase, EC 3.2.1.21, 3.2.1.74
   CELB + H2O -> 2 D-Glucose  (cytosol)
   Genes: WP_094436477.1 or WP_254046880.1 or WP_094436527.1 or WP_094433956.1 or WP_094435502.1 or WP_094434673.1

Genes: WP_094435153.1, WP_094435539.1, WP_094436086.1, WP_094434406.1, WP_094436100.1, WP_094391094.1, WP_094436477.1, WP_254046880.1, WP_094436527.1, WP_094433956.1, WP_094435502.1, WP_094434673.1, WP_094390515.1